AGORA2 Burkholderia cenocepacia PC184: Sulfur metabolism
Organism: Burkholderia cenocepacia PC184
14 reactions and 39 genes.

reaction | equation | compartment | EC | gene rule | PMID
ACOASL: S-Alkyl-L-cysteine S-oxide alkyl-sulfenate-lyase | S-Alkyl-L-cysteine S-oxide ⇌ 2-aminoacrylic acid + Alkyl sulfenate | cytosol | - | WP_034174106.1 or BCPG_RS00270 | -
H2O2OR: thiol-containing-reductant:hydroperoxide oxidoreductase | 2 Aryl thiol + Hydroperoxide ⇌ Water + alcohol + Oxidized thiol-containing reductant (R-S-S-R) | cytosol | - | BCPG_RS06270 or WP_006480272.1 or WP_006479508.1 or WP_006477011.1 or WP_011545433.1 or WP_012339097.1 or WP_034174168.1 | -
MESAAOR: 2-mercaptoethanesulfonate,acetoacetate:NADP+ oxidoreductase | Acetoacetate + Coenzyme M + Nicotinamide adenine dinucleotide phosphate ⇌ Carbon dioxide + Nicotinamide adenine dinucleotide phosphate - reduced + 2-(2-Oxopropylthio)ethanesulfonate | cytosol | - | trxB [WP_006476644.1] | -
MPTGPH: S-Methyl-3-phospho-1-thio-D-glycerate phosphohydrolase | Water + S-Methyl-3-phospho-1-thio-D-glycerate ⇌ proton + S-Methyl-1-thio-D-glycerate + hydrogenphosphate | cytosol | - | BCPG_RS06420 | -
SACALDACT: Sulfoacetaldehyde acetyltransferase | hydrogenphosphate + Sulfoacetaldehyde → Acetyl phosphate + proton + Sulfite | cytosol | 2.3.3.15 | WP_006480321.1 or BCPG_RS24600 | -
AMPSO3OX: AMP,sulfite:(FAD) oxidoreductase | AMP + Flavin adenine dinucleotide oxidized + 2 proton + Sulfite ⇌ 5-adenylyl sulfate(2-) + Flavin adenine dinucleotide reduced | cytosol | 1.8.99.2 | BCPG_RS14730 and BCPG_RS14735 | -
SULR: sulfite reductase (NADPH2) | 3 Water + Hydrogen sulfide + 3 Nicotinamide adenine dinucleotide phosphate ⇌ 5 proton + 3 Nicotinamide adenine dinucleotide phosphate - reduced + Sulfite | cytosol | 1.8.2.2 | BCPG_RS12150 and unknown gene | -
TSULST: Thiosulfate thiol sulfurtransferase | 2 Reduced glutathione + thiosulfate(2-) ⇌ Oxidized glutathione + Hydrogen sulfide + Sulfite | cytosol | - | BCPG_RS21695 or WP_034175305.1 | -
SADT2: Sulfate adenyltransferase | ATP + GTP + Water + sulfate → 5-adenylyl sulfate(2-) + GDP + hydrogenphosphate + Diphosphate | cytosol | 2.7.7.4 | BCPG_RS12165 and BCPG_RS12170 | -
TAUDO: Taurine dioxygenase | 2-Oxoglutarate + O2 + Taurine → Aminoacetaldehyde + Carbon dioxide + proton + Sulfite + Succinate | cytosol | 1.14.11.17 | BCPG_RS29855 or BCPG_RS18730 or BCPG_RS18735 | -
TCAH: thiocyanate aminohydrolase | Water + 2 proton + thiocyanate ⇌ Carbonyl sulfide + Ammonium | cytosol | - | BCPG_RS14815 | -
TFMO2: FMN-dependent monooxygenase taurine | Reduced FMN + O2 + Taurine → Aminoacetaldehyde + FMN + Water + proton + Sulfite | cytosol | - | BCPG_RS17190 or BCPG_RS01305 or WP_023476895.1 or WP_034174784.1 or BCPG_RS18030 or BCPG_RS31385 or WP_034174152.1 | -
PAAMOR: AMP,sulfite:thioredoxin-disulfide oxidoreductase(adenosine-5-phosphosulfate-forming) | Water + Phosphoadenosine phosphosulfate + Reduced thioredoxin → AMP + 2 proton + hydrogenphosphate + Sulfite + Oxidized thioredoxin | cytosol | 1.8.4.10 | BCPG_RS12160 and BCPG_RS12160 | -
TRDRr: Thioredoxin reductase (EC 1.8.1.9) | proton + Nicotinamide adenine dinucleotide phosphate - reduced + Oxidized thioredoxin ⇌ Nicotinamide adenine dinucleotide phosphate + Reduced thioredoxin | cytosol | 1.8.1.9 | BCPG_RS30740 or BCPG_RS04325 or BCPG_RS12900 or BCPG_RS30395 or BCPG_RS03310 or WP_006479724.1 or BCPG_RS21050 | -